Biosynthesis of secondary metabolites - Colwellia sp. PAMC 21821 (part 3 of 3)
KEGG pathway colw01110
Organism: Colwellia sp. PAMC 21821 (Prokaryotes > Bacteria > other Gammaproteobacteria > Colwellia)
The steps and any description are KEGG's general ones. This genome's genes are matched to them by orthology.

## Further reactions
L-Glutamate 5-semialdehyde <=> L-Glutamyl 5-phosphate. L-Glutamate 5-semialdehyde + Orthophosphate + NADP+ <=> L-Glutamyl 5-phosphate + NADPH + H+ (R03313, EC 1.2.1.41). Catalysed by glutamate-5-semialdehyde dehydrogenase: proA (A3Q33_13800).
N-Acetyl-L-glutamate 5-semialdehyde <=> N-Acetyl-L-glutamate 5-phosphate. N-Acetyl-L-glutamate 5-semialdehyde + Orthophosphate + NADP+ <=> N-Acetyl-L-glutamate 5-phosphate + NADPH + H+ (R03443, EC 1.2.1.38). Catalysed by N-acetyl-gamma-glutamyl-phosphate reductase: A3Q33_07305.
L-Ornithine <=> Putrescine. L-Ornithine <=> Putrescine + CO2 (R00670, EC 4.1.1.17). Catalysed by ornithine decarboxylase: A3Q33_02055.
S-Adenosylmethioninamine + Putrescine <=> Spermidine. S-Adenosylmethioninamine + Putrescine <=> 5'-Methylthioadenosine + Spermidine (R01920, EC 2.5.1.16). Catalysed by spermidine synthase: A3Q33_06850, A3Q33_12695.
sn-Glycerol 3-phosphate <=> Glycerone phosphate. sn-Glycerol 3-phosphate + NAD+ <=> Glycerone phosphate + NADH + H+ (R00842, EC 1.1.1.94). Catalysed by glycerol-3-phosphate dehydrogenase (NAD(P)+): A3Q33_09835.
sn-Glycerol 3-phosphate <=> Glycerone phosphate. sn-Glycerol 3-phosphate + NADP+ <=> Glycerone phosphate + NADPH + H+ (R00844, EC 1.1.1.94). Catalysed by glycerol-3-phosphate dehydrogenase (NAD(P)+): A3Q33_09835.
sn-Glycerol 3-phosphate <=> Glycerone phosphate. sn-Glycerol 3-phosphate + FAD <=> Glycerone phosphate + FADH2 (R00848, EC 1.1.5.3). Catalysed by glycerol-3-phosphate dehydrogenase: glpD (A3Q33_00850).
sn-Glycerol 3-phosphate <=> 1-Acyl-sn-glycerol 3-phosphate. sn-Glycerol 3-phosphate + Acyl-CoA <=> 1-Acyl-sn-glycerol 3-phosphate + CoA (R00851, EC 2.3.1.15). Catalysed by glycerol-3-phosphate O-acyltransferase: A3Q33_07130.
sn-Glycerol 3-phosphate <=> 1-Acyl-sn-glycerol 3-phosphate. Acyl phosphate + sn-Glycerol 3-phosphate <=> 1-Acyl-sn-glycerol 3-phosphate + Orthophosphate (R12241, EC 2.3.1.275). Catalysed by acyl phosphate:glycerol-3-phosphate acyltransferase: A3Q33_03810.
D-Ribulose 5-phosphate <=> D-Xylulose 5-phosphate (R01529, EC 5.1.3.1). Catalysed by ribulose-phosphate 3-epimerase: A3Q33_10025.
2-Polyprenyl-6-methoxyphenol <=> 2-Polyprenyl-6-methoxy-1,4-benzoquinone. 2-Polyprenyl-6-methoxyphenol + Oxygen <=> 2-Polyprenyl-6-methoxy-1,4-benzoquinone + H2O (R08773, EC 1.14.13.-). Catalysed by 2-octaprenyl-6-methoxyphenol hydroxylase: A3Q33_02180.
2-Polyprenyl-6-methoxy-1,4-benzoquinone <=> 2-Polyprenyl-3-methyl-6-methoxy-1,4-benzoquinone. 2-Polyprenyl-6-methoxy-1,4-benzoquinone + S-Adenosyl-L-methionine <=> 2-Polyprenyl-3-methyl-6-methoxy-1,4-benzoquinone + S-Adenosyl-L-homocysteine (R08774). Catalysed by demethylmenaquinone methyltransferase / 2-methoxy-6-polyprenyl-1,4-benzoquinol methylase: ubiE.
2-Polyprenyl-3-methyl-6-methoxy-1,4-benzoquinone <=> 2-Polyprenyl-3-methyl-5-hydroxy-6-methoxy-1,4-benzoquinone. 2-Polyprenyl-3-methyl-6-methoxy-1,4-benzoquinone + Reduced acceptor + Oxygen <=> 2-Polyprenyl-3-methyl-5-hydroxy-6-methoxy-1,4-benzoquinone + Acceptor + H2O (R08775, EC 1.14.13.-). Catalysed by 3-demethoxyubiquinol 3-hydroxylase: ubiF.
D-Fructose 1,6-bisphosphate <=> Glycerone phosphate + D-Glyceraldehyde 3-phosphate (R01068, EC 4.1.2.13). Catalysed by fructose-bisphosphate aldolase, class II: A3Q33_04685, A3Q33_15025, A3Q33_18130.
D-Glyceraldehyde 3-phosphate <=> Glycerone phosphate (R01015, EC 5.3.1.1). Catalysed by triosephosphate isomerase (TIM): A3Q33_00585.
D-Glyceraldehyde 3-phosphate <=> 3-Phospho-D-glyceroyl phosphate. D-Glyceraldehyde 3-phosphate + Orthophosphate + NAD+ <=> 3-Phospho-D-glyceroyl phosphate + NADH + H+ (R01061, EC 1.2.1.12). Catalysed by glyceraldehyde 3-phosphate dehydrogenase (phosphorylating): A3Q33_16785, A3Q33_16795.
D-Glyceraldehyde 3-phosphate + D-Fructose 6-phosphate <=> D-Erythrose 4-phosphate + D-Xylulose 5-phosphate. D-Fructose 6-phosphate + D-Glyceraldehyde 3-phosphate <=> D-Erythrose 4-phosphate + D-Xylulose 5-phosphate (R01067, EC 2.2.1.1). Catalysed by transketolase: A3Q33_04670, A3Q33_17450.
D-Glyceraldehyde 3-phosphate + Sedoheptulose 7-phosphate <=> D-Xylulose 5-phosphate + D-Ribose 5-phosphate. Sedoheptulose 7-phosphate + D-Glyceraldehyde 3-phosphate <=> D-Ribose 5-phosphate + D-Xylulose 5-phosphate (R01641, EC 2.2.1.1). Catalysed by transketolase: A3Q33_04670, A3Q33_17450.
D-Ribose 5-phosphate <=> 5-Phospho-alpha-D-ribose 1-diphosphate. ATP + D-Ribose 5-phosphate <=> AMP + 5-Phospho-alpha-D-ribose 1-diphosphate (R01049, EC 2.7.6.1). Catalysed by ribose-phosphate pyrophosphokinase: A3Q33_02495.
D-Ribose 5-phosphate <=> D-Ribulose 5-phosphate (R01056, EC 5.3.1.6). Catalysed by ribose 5-phosphate isomerase A: A3Q33_04330.
D-Glyceraldehyde 3-phosphate + Sedoheptulose 7-phosphate <=> D-Erythrose 4-phosphate + D-Fructose 6-phosphate. Sedoheptulose 7-phosphate + D-Glyceraldehyde 3-phosphate <=> D-Erythrose 4-phosphate + D-Fructose 6-phosphate (R08575, EC 2.2.1.2). Catalysed by transaldolase: A3Q33_03375, A3Q33_17455.
D-Fructose 6-phosphate <=> D-Fructose 1,6-bisphosphate. D-Fructose 1,6-bisphosphate + H2O <=> D-Fructose 6-phosphate + Orthophosphate (R00762, EC 3.1.3.11). Catalysed by fructose-1,6-bisphosphatase I: A3Q33_11060; fructose-1,6-bisphosphatase III: A3Q33_15030.
2-Oxoadipate <=> Glutaryl-CoA. 2-Oxoadipate + CoA + NAD+ <=> Glutaryl-CoA + CO2 + NADH + H+ (R01933, EC 1.2.1.-). Catalysed by dihydrolipoyl dehydrogenase: A3Q33_05810; 2-oxoglutarate dehydrogenase E2 component (dihydrolipoamide succinyltransferase): A3Q33_16355.
Glutaryl-CoA <=> Crotonoyl-CoA. Glutaryl-CoA + Electron-transferring flavoprotein <=> Crotonoyl-CoA + Reduced electron-transferring flavoprotein + CO2 (R02488, EC 1.3.8.6). Catalysed by glutaryl-CoA dehydrogenase: A3Q33_00890, A3Q33_11690, A3Q33_19435.
Indole <=> L-Tryptophan. L-Serine + Indole <=> L-Tryptophan + H2O (R00674, EC 4.2.1.20). Catalysed by tryptophan synthase alpha chain: A3Q33_15380; tryptophan synthase beta chain: A3Q33_15385.
S-Adenosyl-L-methionine <=> S-Adenosylmethioninamine. S-Adenosyl-L-methionine + H+ <=> S-Adenosylmethioninamine + CO2 (R00178, EC 4.1.1.50). Catalysed by S-adenosylmethionine decarboxylase: A3Q33_08005.
L-Arginine <=> Urea + L-Ornithine. L-Arginine + H2O <=> L-Ornithine + Urea (R00551, EC 3.5.3.1). Catalysed by arginase: A3Q33_11070.
L-Arginine <=> Agmatine. L-Arginine <=> Agmatine + CO2 (R00566, EC 4.1.1.19). Catalysed by arginine decarboxylase: A3Q33_12265.
Agmatine <=> Putrescine. Agmatine + H2O <=> Putrescine + Urea (R01157, EC 3.5.3.11). Catalysed by agmatinase: A3Q33_02435, A3Q33_12260.
Prephenate <=> 3-(4-Hydroxyphenyl)pyruvate. Prephenate + NAD+ <=> 3-(4-Hydroxyphenyl)pyruvate + CO2 + NADH + H+ (R01728, EC 1.3.1.12). Catalysed by chorismate mutase / prephenate dehydrogenase: tyrA.
Isocitrate <=> 2-Oxoglutarate. Isocitrate + NAD+ <=> 2-Oxoglutarate + CO2 + NADH + H+ (R00709, EC 1.1.1.41). Catalysed by isocitrate dehydrogenase (NAD+): A3Q33_15930.
Isocitrate <=> Oxalosuccinate. Isocitrate + NADP+ <=> Oxalosuccinate + NADPH + H+ (R01899, EC 1.1.1.42). Catalysed by isocitrate dehydrogenase: A3Q33_17020, A3Q33_17025.
Oxalosuccinate <=> 2-Oxoglutarate. Oxalosuccinate <=> 2-Oxoglutarate + CO2 (R00268, EC 1.1.1.42). Catalysed by isocitrate dehydrogenase: A3Q33_17020, A3Q33_17025.
(S)-Malate <=> Fumarate. (S)-Malate <=> Fumarate + H2O (R01082, EC 4.2.1.2). Catalysed by fumarate hydratase, class I: A3Q33_13780; fumarate hydratase, class II: aspA (A3Q33_06680).
D-Glucose 1-phosphate <=> alpha-D-Glucose 6-phosphate (R00959, EC 5.4.2.2). Catalysed by phosphoglucomutase: A3Q33_00745, A3Q33_13525.
alpha-D-Glucose 6-phosphate <=> beta-D-Glucose 6-phosphate (R02739, EC 5.1.3.15, 5.3.1.9). Catalysed by glucose-6-phosphate 1-epimerase: A3Q33_12385; glucose-6-phosphate isomerase: A3Q33_00715, A3Q33_04185, pgi (A3Q33_14755), pgi (A3Q33_17445).
beta-D-Glucose 6-phosphate <=> D-Glucono-1,5-lactone 6-phosphate. beta-D-Glucose 6-phosphate + NADP+ <=> D-Glucono-1,5-lactone 6-phosphate + NADPH + H+ (R02736, EC 1.1.1.363, 1.1.1.49). Catalysed by glucose-6-phosphate 1-dehydrogenase: A3Q33_16755.
D-Glucono-1,5-lactone 6-phosphate <=> 6-Phospho-D-gluconate. D-Glucono-1,5-lactone 6-phosphate + H2O <=> 6-Phospho-D-gluconate (R02035, EC 3.1.1.31). Catalysed by 6-phosphogluconolactonase: A3Q33_16760.
6-Phospho-D-gluconate <=> D-Ribulose 5-phosphate. 6-Phospho-D-gluconate + NADP+ <=> D-Ribulose 5-phosphate + CO2 + NADPH + H+ (R01528, EC 1.1.1.44). Catalysed by 6-phosphogluconate dehydrogenase: A3Q33_16790.
6-Phospho-D-gluconate <=> D-Ribulose 5-phosphate. 6-Phospho-D-gluconate + NAD+ <=> D-Ribulose 5-phosphate + CO2 + NADH + H+ (R10221, EC 1.1.1.343). Catalysed by 6-phosphogluconate dehydrogenase: A3Q33_16790.
beta-D-Glucose 6-phosphate <=> D-Glucono-1,5-lactone 6-phosphate. beta-D-Glucose 6-phosphate + NAD+ <=> D-Glucono-1,5-lactone 6-phosphate + NADH + H+ (R10907, EC 1.1.1.363). Catalysed by glucose-6-phosphate 1-dehydrogenase: A3Q33_16755.
alpha-D-Glucose 6-phosphate <=> beta-D-Fructose 6-phosphate (R02740, EC 5.3.1.9). Catalysed by glucose-6-phosphate isomerase: A3Q33_00715, A3Q33_04185, pgi.
alpha-D-Glucose 6-phosphate <=> D-Fructose 6-phosphate (R13199, EC 5.3.1.9). Catalysed by glucose-6-phosphate isomerase: A3Q33_00715, A3Q33_04185, pgi.
D-Glucose 1-phosphate <=> D-Glucose 6-phosphate (R08639, EC 5.4.2.2). Catalysed by phosphoglucomutase: A3Q33_00745, A3Q33_13525.
D-Glucose 6-phosphate <=> D-Glucose. ATP + D-Glucose <=> ADP + D-Glucose 6-phosphate (R00299, EC 2.7.1.2). Catalysed by glucokinase: A3Q33_16770.
D-Glucono-1,5-lactone <=> D-Gluconic acid. D-Glucono-1,5-lactone + H2O <=> D-Gluconic acid (R01519, EC 3.1.1.17). Catalysed by gluconolactonase: A3Q33_17425, A3Q33_18080.
D-Glucose 6-phosphate <=> D-Fructose 6-phosphate (R00771, EC 5.3.1.9). Catalysed by glucose-6-phosphate isomerase: A3Q33_00715, A3Q33_04185, pgi.
1D-myo-Inositol 3-phosphate <=> myo-Inositol. 1D-myo-Inositol 3-phosphate + H2O <=> myo-Inositol + Orthophosphate (R01187, EC 3.1.3.25). Catalysed by myo-inositol-1(or 4)-monophosphatase: A3Q33_03600.
Starch <=> D-Glucose 1-phosphate. Starch + Orthophosphate <=> Amylose + D-Glucose 1-phosphate (R02111, EC 2.4.1.1). Catalysed by glycogen phosphorylase: A3Q33_00760, A3Q33_15685; 4-alpha-glucanotransferase: A3Q33_00775, A3Q33_15680.
L-Homoserine <=> O-Succinyl-L-homoserine. Succinyl-CoA + L-Homoserine <=> CoA + O-Succinyl-L-homoserine (R01777, EC 2.3.1.46). Catalysed by homoserine O-succinyltransferase/O-acetyltransferase: A3Q33_14110.
O-Succinyl-L-homoserine <=> Succinate + L-Cystathionine. O-Succinyl-L-homoserine + L-Cysteine <=> L-Cystathionine + Succinate (R03260, EC 2.5.1.48). Catalysed by cystathionine gamma-synthase: A3Q33_10010.
Succinate <=> Succinyl-CoA. ATP + Succinate + CoA <=> ADP + Orthophosphate + Succinyl-CoA (R00405, EC 6.2.1.5). Catalysed by succinyl-CoA synthetase alpha subunit: A3Q33_16365; succinyl-CoA synthetase beta subunit: sucC (A3Q33_16360).
Succinate <=> Fumarate. Quinone + Succinate <=> Hydroquinone + Fumarate (R02164, EC 1.3.5.1). Catalysed by succinate dehydrogenase flavoprotein subunit: sdhA (A3Q33_16340); succinate dehydrogenase iron-sulfur subunit: sdhB (A3Q33_16345); succinate dehydrogenase cytochrome b subunit: A3Q33_16330; succinate dehydrogenase membrane anchor subunit: sdhD (A3Q33_16335).
L-Threonine <=> Glycine. L-Threonine <=> Glycine + Acetaldehyde (R00751, EC 4.1.2.48). Catalysed by threonine aldolase: A3Q33_12070.
L-Threonine <=> 2-Oxobutanoate. L-Threonine <=> 2-Oxobutanoate + Ammonia (R00996, EC 4.3.1.19). Catalysed by threonine dehydratase: A3Q33_07675.
Penicillin <=> 6-Aminopenicillanate. Penicillin + H2O <=> Carboxylate + 6-Aminopenicillanate (R02170, EC 3.5.1.11). Catalysed by penicillin G amidase: A3Q33_04970.
Fe-coproporphyrin III <=> Coproporphyrin III. Fe-coproporphyrin III + 2 H+ <=> Coproporphyrin III + Fe2+ (R11329, EC 4.99.1.9). Catalysed by protoporphyrin/coproporphyrin ferrochelatase: hemH.
Aminofructose 6-phosphate <=> Iminoerythrose 4-phosphate. Aminofructose 6-phosphate + D-Ribose 5-phosphate <=> Iminoerythrose 4-phosphate + Sedoheptulose 7-phosphate (R06590, EC 2.2.1.1). Catalysed by transketolase: A3Q33_04670, A3Q33_17450.
AMP <=> ADP. ATP + AMP <=> 2 ADP (R00127, EC 2.7.4.3). Catalysed by adenylate kinase: A3Q33_15775.
IMP <=> 1-(5'-Phosphoribosyl)-5-formamido-4-imidazolecarboxamide. IMP + H2O <=> 1-(5'-Phosphoribosyl)-5-formamido-4-imidazolecarboxamide (R01127, EC 3.5.4.10). Catalysed by phosphoribosylaminoimidazolecarboxamide formyltransferase / IMP cyclohydrolase: purH (A3Q33_10270).
IMP <=> Xanthosine 5'-phosphate. IMP + NAD+ + H2O <=> Xanthosine 5'-phosphate + NADH + H+ (R01130, EC 1.1.1.205). Catalysed by IMP dehydrogenase: A3Q33_11935.
Xanthosine 5'-phosphate <=> Xanthosine. Xanthosine 5'-phosphate + H2O <=> Xanthosine + Orthophosphate (R02719, EC 3.1.3.5). Catalysed by 5'/3'-nucleotidase: A3Q33_03005.
Xanthosine <=> Xanthine. Xanthosine + Orthophosphate <=> Xanthine + alpha-D-Ribose 1-phosphate (R02297, EC 2.4.2.1). Catalysed by purine-nucleoside phosphorylase: deoD (A3Q33_16645); purine/pyrimidine-nucleoside phosphorylase: A3Q33_07715.
L-Asparagine <=> L-Aspartate. L-Asparagine + H2O <=> L-Aspartate + Ammonia (R00485, EC 3.5.1.1). Catalysed by L-asparaginase: ansA (A3Q33_18475); L-asparaginase / beta-aspartyl-peptidase: A3Q33_15215.
Sulfate <=> Adenylyl sulfate. ATP + Sulfate <=> Diphosphate + Adenylyl sulfate (R00529, EC 2.7.7.4). Catalysed by sulfate adenylyltransferase subunit 1: A3Q33_04175; sulfate adenylyltransferase subunit 2: A3Q33_04180.
L-Asparagine <=> L-Aspartate. ATP + L-Aspartate + L-Glutamine + H2O <=> AMP + Diphosphate + L-Asparagine + L-Glutamate (R00578, EC 6.3.5.4). Catalysed by asparagine synthase (glutamine-hydrolysing): asnB (A3Q33_18960).
N-Acetylornithine <=> L-Ornithine. N-Acetylornithine + H2O <=> Acetate + L-Ornithine (R00669, EC 3.5.1.16). Catalysed by acetylornithine deacetylase: A3Q33_07310.
Ethanol <=> Acetaldehyde. Ethanol + NAD+ <=> Acetaldehyde + NADH + H+ (R00754, EC 1.1.1.1). Catalysed by S-(hydroxymethyl)glutathione dehydrogenase / alcohol dehydrogenase: A3Q33_19690.
5-Phosphoribosylamine <=> 5-Phospho-alpha-D-ribose 1-diphosphate. 5-Phosphoribosylamine + Diphosphate + L-Glutamate <=> L-Glutamine + 5-Phospho-alpha-D-ribose 1-diphosphate + H2O (R01072, EC 2.4.2.14). Catalysed by amidophosphoribosyltransferase: A3Q33_13085.
L-Leucine <=> 4-Methyl-2-oxopentanoate. L-Leucine + H2O + NAD+ <=> 4-Methyl-2-oxopentanoate + Ammonia + NADH + H+ (R01088, EC 1.4.1.9). Catalysed by leucine dehydrogenase: A3Q33_16975.
L-Leucine <=> 4-Methyl-2-oxopentanoate. L-Leucine + 2-Oxoglutarate <=> 4-Methyl-2-oxopentanoate + L-Glutamate (R01090, EC 2.6.1.42). Catalysed by branched-chain amino acid aminotransferase: A3Q33_07685.
Butanoyl-CoA <=> Crotonoyl-CoA. Butanoyl-CoA + NAD+ <=> Crotonoyl-CoA + NADH + H+ (R01171, EC 1.3.1.44). Catalysed by enoyl-[acyl-carrier protein] reductase / trans-2-enoyl-CoA reductase (NAD+): A3Q33_03250.
Butanoyl-CoA <=> Crotonoyl-CoA. Butanoyl-CoA + FAD <=> FADH2 + Crotonoyl-CoA (R01175, EC 1.3.8.7). Catalysed by acyl-CoA dehydrogenase: A3Q33_17240.
alpha-D-Glucose <=> beta-D-Glucose (R01602, EC 5.1.3.3). Catalysed by aldose 1-epimerase: A3Q33_00805, A3Q33_11710, A3Q33_17440, A3Q33_17895, A3Q33_17920, A3Q33_18115.
beta-D-Glucose <=> beta-D-Glucose 6-phosphate. ATP + beta-D-Glucose <=> ADP + beta-D-Glucose 6-phosphate (R01600, EC 2.7.1.2). Catalysed by glucokinase: A3Q33_16770.
Apo-[acyl-carrier protein] <=> Acyl-carrier protein. CoA + Apo-[acyl-carrier protein] <=> Adenosine 3',5'-bisphosphate + Acyl-carrier protein (R01625, EC 2.7.8.7). Catalysed by holo-[acyl-carrier protein] synthase: acpS (A3Q33_12030).
alpha-D-Glucose <=> alpha-D-Glucose 6-phosphate. ATP + alpha-D-Glucose <=> ADP + alpha-D-Glucose 6-phosphate (R01786, EC 2.7.1.2). Catalysed by glucokinase: A3Q33_16770.
(S)-3-Hydroxybutanoyl-CoA <=> Acetoacetyl-CoA. (S)-3-Hydroxybutanoyl-CoA + NAD+ <=> Acetoacetyl-CoA + NADH + H+ (R01975, EC 1.1.1.35). Catalysed by 3-hydroxyacyl-CoA dehydrogenase / enoyl-CoA hydratase / 3-hydroxybutyryl-CoA epimerase: fadJ (A3Q33_04095); 3-hydroxyacyl-CoA dehydrogenase / enoyl-CoA hydratase / 3-hydroxybutyryl-CoA epimerase / enoyl-CoA isomerase: fadB (A3Q33_11005).
N-Acetylornithine <=> N-Acetyl-L-glutamate 5-semialdehyde. N-Acetylornithine + 2-Oxoglutarate <=> N-Acetyl-L-glutamate 5-semialdehyde + L-Glutamate (R02283, EC 2.6.1.11). Catalysed by acetylornithine/N-succinyldiaminopimelate aminotransferase: A3Q33_06960.
Prunasin <=> Mandelonitrile. Prunasin + H2O <=> Mandelonitrile + D-Glucose (R02558, EC 3.2.1.21). Catalysed by beta-glucosidase: A3Q33_01805, A3Q33_17500, A3Q33_17675.
Prunasin <=> Amygdalin. Prunasin + D-Glucose <=> Amygdalin + H2O (R02985, EC 3.2.1.21). Catalysed by beta-glucosidase: A3Q33_01805, A3Q33_17500, A3Q33_17675.
(S)-3-Hydroxybutanoyl-CoA <=> Crotonoyl-CoA. (S)-3-Hydroxybutanoyl-CoA <=> Crotonoyl-CoA + H2O (R03026, EC 4.2.1.17). Catalysed by enoyl-CoA hydratase: A3Q33_04025, A3Q33_18785; 3-hydroxyacyl-CoA dehydrogenase / enoyl-CoA hydratase / 3-hydroxybutyryl-CoA epimerase: fadJ; 3-hydroxyacyl-CoA dehydrogenase / enoyl-CoA hydratase / 3-hydroxybutyryl-CoA epimerase / enoyl-CoA isomerase: fadB.
(S)-2-Methylbutanoyl-CoA <=> 2-Methylbut-2-enoyl-CoA. (S)-2-Methylbutanoyl-CoA + Acceptor <=> 2-Methylbut-2-enoyl-CoA + Reduced acceptor (R03172, EC 1.3.8.7). Catalysed by acyl-CoA dehydrogenase: A3Q33_17240.
Links (S)-2-Methylbutanoyl-CoA and CoA. (S)-2-Methylbutanoyl-CoA + Enzyme N6-(dihydrolipoyl)lysine <=> CoA + [Dihydrolipoyllysine-residue (2-methylpropanoyl)transferase] S-(2-methylbutanoyl)dihydrolipoyllysine (R03174, EC 2.3.1.168). Catalysed by 2-oxoisovalerate dehydrogenase E2 component (dihydrolipoyl transacylase): A3Q33_13560.
(S,S)-Butane-2,3-diol <=> (S)-Acetoin. (S,S)-Butane-2,3-diol + NAD+ <=> (S)-Acetoin + NADH + H+ (R03707, EC 1.1.1.76). Catalysed by meso-butanediol dehydrogenase / (S,S)-butanediol dehydrogenase / diacetyl reductase: A3Q33_18805.
5-Phosphoribosylamine <=> 5'-Phosphoribosylglycinamide. ATP + 5-Phosphoribosylamine + Glycine <=> ADP + Orthophosphate + 5'-Phosphoribosylglycinamide (R04144, EC 6.3.4.13). Catalysed by phosphoribosylamine---glycine ligase: A3Q33_10280.
5'-Phosphoribosylglycinamide <=> 5'-Phosphoribosyl-N-formylglycinamide. 10-Formyltetrahydrofolate + 5'-Phosphoribosylglycinamide <=> Tetrahydrofolate + 5'-Phosphoribosyl-N-formylglycinamide (R04325, EC 2.1.2.2). Catalysed by phosphoribosylglycinamide formyltransferase 1: purN (A3Q33_20075).
5'-Phosphoribosyl-N-formylglycinamide <=> 2-(Formamido)-N1-(5'-phosphoribosyl)acetamidine. ATP + 5'-Phosphoribosyl-N-formylglycinamide + L-Glutamine + H2O <=> ADP + Orthophosphate + 2-(Formamido)-N1-(5'-phosphoribosyl)acetamidine + L-Glutamate (R04463, EC 6.3.5.3). Catalysed by phosphoribosylformylglycinamidine synthase: A3Q33_02295.
Aminoimidazole ribotide <=> 5-Carboxyamino-1-(5-phospho-D-ribosyl)imidazole. ATP + Aminoimidazole ribotide + HCO3- <=> ADP + Orthophosphate + 5-Carboxyamino-1-(5-phospho-D-ribosyl)imidazole (R07404, EC 6.3.4.18). Catalysed by 5-(carboxyamino)imidazole ribonucleotide synthase: A3Q33_08410.
5-Carboxyamino-1-(5-phospho-D-ribosyl)imidazole <=> 1-(5-Phospho-D-ribosyl)-5-amino-4-imidazolecarboxylate (R07405, EC 5.4.99.18). Catalysed by 5-(carboxyamino)imidazole ribonucleotide mutase: A3Q33_08415.
1-(5-Phospho-D-ribosyl)-5-amino-4-imidazolecarboxylate <=> 1-(5'-Phosphoribosyl)-5-amino-4-(N-succinocarboxamide)-imidazole. ATP + 1-(5-Phospho-D-ribosyl)-5-amino-4-imidazolecarboxylate + L-Aspartate <=> ADP + Orthophosphate + 1-(5'-Phosphoribosyl)-5-amino-4-(N-succinocarboxamide)-imidazole (R04591, EC 6.3.2.6). Catalysed by phosphoribosylaminoimidazole-succinocarboxamide synthase: A3Q33_01385.
1-(5'-Phosphoribosyl)-5-amino-4-(N-succinocarboxamide)-imidazole <=> 1-(5'-Phosphoribosyl)-5-amino-4-imidazolecarboxamide. 1-(5'-Phosphoribosyl)-5-amino-4-(N-succinocarboxamide)-imidazole <=> Fumarate + 1-(5'-Phosphoribosyl)-5-amino-4-imidazolecarboxamide (R04559, EC 4.3.2.2). Catalysed by adenylosuccinate lyase: A3Q33_16995.
1-(5'-Phosphoribosyl)-5-amino-4-imidazolecarboxamide <=> 1-(5'-Phosphoribosyl)-5-formamido-4-imidazolecarboxamide. 10-Formyltetrahydrofolate + 1-(5'-Phosphoribosyl)-5-amino-4-imidazolecarboxamide <=> Tetrahydrofolate + 1-(5'-Phosphoribosyl)-5-formamido-4-imidazolecarboxamide (R04560, EC 2.1.2.3). Catalysed by phosphoribosylaminoimidazolecarboxamide formyltransferase / IMP cyclohydrolase: purH.
(2S,3S)-3-Hydroxy-2-methylbutanoyl-CoA <=> 2-Methylacetoacetyl-CoA. (2S,3S)-3-Hydroxy-2-methylbutanoyl-CoA + NAD+ <=> 2-Methylacetoacetyl-CoA + NADH + H+ (R04203, EC 1.1.1.35). Catalysed by 3-hydroxyacyl-CoA dehydrogenase / enoyl-CoA hydratase / 3-hydroxybutyryl-CoA epimerase: fadJ; 3-hydroxyacyl-CoA dehydrogenase / enoyl-CoA hydratase / 3-hydroxybutyryl-CoA epimerase / enoyl-CoA isomerase: fadB.
(2S,3S)-3-Hydroxy-2-methylbutanoyl-CoA <=> 2-Methylbut-2-enoyl-CoA. (2S,3S)-3-Hydroxy-2-methylbutanoyl-CoA <=> 2-Methylbut-2-enoyl-CoA + H2O (R04204, EC 4.2.1.17). Catalysed by enoyl-CoA hydratase: A3Q33_04025, A3Q33_18785; 3-hydroxyacyl-CoA dehydrogenase / enoyl-CoA hydratase / 3-hydroxybutyryl-CoA epimerase: fadJ; 3-hydroxyacyl-CoA dehydrogenase / enoyl-CoA hydratase / 3-hydroxybutyryl-CoA epimerase / enoyl-CoA isomerase: fadB.
2-Octaprenyl-6-methoxy-1,4-benzoquinone <=> 2-Octaprenyl-3-methyl-6-methoxy-1,4-benzoquinone. 2-Octaprenyl-6-methoxy-1,4-benzoquinone + S-Adenosyl-L-methionine <=> 2-Octaprenyl-3-methyl-6-methoxy-1,4-benzoquinone + S-Adenosyl-L-homocysteine (R04990). Catalysed by demethylmenaquinone methyltransferase / 2-methoxy-6-polyprenyl-1,4-benzoquinol methylase: ubiE.
Ethanol <=> Acetaldehyde. Ethanol + 2 Ferricytochrome c <=> 2 Ferrocytochrome c + Acetaldehyde + 2 H+ (R05198, EC 1.1.2.8). Catalysed by alcohol dehydrogenase (cytochrome c): A3Q33_01080.
2-Octaprenyl-3-methyl-5-hydroxy-6-methoxy-1,4-benzoquinone <=> Ubiquinone-8. 2-Octaprenyl-3-methyl-5-hydroxy-6-methoxy-1,4-benzoquinone + S-Adenosyl-L-methionine <=> Ubiquinone-8 + S-Adenosyl-L-homocysteine (R05614, EC 2.1.1.64). Catalysed by 2-polyprenyl-6-hydroxyphenyl methylase / 3-demethylubiquinone-9 3-methyltransferase: A3Q33_16590.
meso-2,3-Butanediol <=> (R)-Acetoin. meso-2,3-Butanediol + NAD+ <=> (R)-Acetoin + NADH + H+ (R10505, EC 1.1.1.-). Catalysed by meso-butanediol dehydrogenase / (S,S)-butanediol dehydrogenase / diacetyl reductase: A3Q33_18805.
UDP-glucose <=> D-Glucose 1-phosphate. UTP + D-Glucose 1-phosphate <=> Diphosphate + UDP-glucose (R00289, EC 2.7.7.9). Catalysed by UTP--glucose-1-phosphate uridylyltransferase: A3Q33_04195.
D-Fructose <=> D-Fructose 6-phosphate. ATP + D-Fructose <=> ADP + D-Fructose 6-phosphate (R00760, EC 2.7.1.4). Catalysed by fructokinase: A3Q33_00710.
(S)-3-Methyl-2-oxopentanoic acid + Enzyme N6-(lipoyl)lysine <=> [Dihydrolipoyllysine-residue (2-methylpropanoyl)transferase] S-(2-methylbutanoyl)dihydrolipoyllysine + CO2 (R04225, EC 1.2.4.4). Catalysed by 2-oxoisovalerate dehydrogenase E1 component subunit alpha: A3Q33_13550; 2-oxoisovalerate dehydrogenase E1 component subunit beta: A3Q33_13555; 2-oxoisovalerate dehydrogenase E1 component: A3Q33_11695.
Enzyme N6-(dihydrolipoyl)lysine + NAD+ <=> Enzyme N6-(lipoyl)lysine + NADH + H+ (R07618, EC 1.8.1.4). Catalysed by dihydrolipoyl dehydrogenase: A3Q33_05810.

## Other genes on the map
A3Q33_09345: thiosulfate sulfurtransferase [K02439; EC 2.8.1.1]
A3Q33_19140: phosphate acyltransferase [K03621; EC 2.3.1.274]

## Modules complete in this genome
Valine/isoleucine biosynthesis, pyruvate => valine / 2-oxobutanoate => isoleucine (M00019)
Cysteine biosynthesis, serine => cysteine (M00021)
Shikimate pathway, phosphoenolpyruvate + erythrose-4P => chorismate (M00022)
Riboflavin biosynthesis, plants and bacteria, GTP => riboflavin/FMN/FAD (M00125)
Histidine biosynthesis, PRPP => histidine (M00026)
Glyoxylate cycle (M00012)
Ubiquinone biosynthesis, prokaryotes, chorismate (+ polyprenyl-PP) => ubiquinol (M00117)
Threonine biosynthesis, aspartate => homoserine => threonine (M00018)
Heme biosynthesis, plants and bacteria, glutamate => heme (M00121)
Leucine biosynthesis, 2-oxoisovalerate => 2-oxoisocaproate (M00432)
Siroheme biosynthesis, glutamyl-tRNA => siroheme (M00846)
dTDP-L-Rha biosynthesis, Glc-1P => dTDP-L-Rha (M00793)
